A KEGG organism pathway
Organism: Streptococcus orisratti subsp. futianensis FT1-55
Derived from the reference map by orthology, which does not show that the pathway is active here.
Only part of this genome's gene assignments is listed here.

## Reactions
  (R)-Mevalonate <=> (R)-5-Phosphomevalonate. ATP + (R)-Mevalonate <=> ADP + (R)-5-Phosphomevalonate (R02245, EC 2.7.1.36). Catalysed by mevalonate kinase: mvk (ACOX92_00270).
  Pyruvate <=> (S)-2-Acetolactate. (S)-2-Acetolactate + CO2 <=> 2 Pyruvate (R00226, EC 2.2.1.6). Catalysed by acetolactate synthase I/III small subunit: ilvN (ACOX92_03485).
  2-Oxobutanoate <=> (S)-2-Aceto-2-hydroxybutanoate. Pyruvate + 2-Oxobutanoate <=> (S)-2-Aceto-2-hydroxybutanoate + CO2 (R08648, EC 2.2.1.6). Catalysed by acetolactate synthase I/III small subunit: ilvN.
  Glycine <=> Ammonia. Glycine + Tetrahydrofolate + NAD+ <=> 5,10-Methylenetetrahydrofolate + Ammonia + CO2 + NADH + H+ (R01221, EC 1.4.1.27). Catalysed by dihydrolipoyl dehydrogenase: lpdA (ACOX92_10790).
  L-Methionine <=> S-Adenosyl-L-methionine. Orthophosphate + Diphosphate + S-Adenosyl-L-methionine <=> ATP + L-Methionine + H2O (R00177, EC 2.5.1.6). Catalysed by S-adenosylmethionine synthetase: metK (ACOX92_07225).
  (2S,4S)-4-Hydroxy-2,3,4,5-tetrahydrodipicolinate <=> 2,3,4,5-Tetrahydrodipicolinate. 2,3,4,5-Tetrahydrodipicolinate + NAD+ + H2O <=> (2S,4S)-4-Hydroxy-2,3,4,5-tetrahydrodipicolinate + NADH + H+ (R04198, EC 1.17.1.8). Catalysed by 4-hydroxy-tetrahydrodipicolinate reductase: dapB (ACOX92_06515).
  (2S,4S)-4-Hydroxy-2,3,4,5-tetrahydrodipicolinate <=> 2,3,4,5-Tetrahydrodipicolinate. 2,3,4,5-Tetrahydrodipicolinate + NADP+ + H2O <=> (2S,4S)-4-Hydroxy-2,3,4,5-tetrahydrodipicolinate + NADPH + H+ (R04199, EC 1.17.1.8). Catalysed by 4-hydroxy-tetrahydrodipicolinate reductase: dapB.
  2-Dehydro-3-deoxy-D-arabino-heptonate 7-phosphate <=> 3-Dehydroquinate. 2-Dehydro-3-deoxy-D-arabino-heptonate 7-phosphate <=> 3-Dehydroquinate + Orthophosphate (R03083, EC 4.2.3.4). Catalysed by 3-dehydroquinate synthase: aroB (ACOX92_06590).
  Citrate <=> cis-Aconitate. Citrate <=> cis-Aconitate + H2O (R01325, EC 4.2.1.3). Catalysed by aconitate hydratase A / 2-methylisocitrate dehydratase: acnA (ACOX92_10580).
  cis-Aconitate <=> Isocitrate. Isocitrate <=> cis-Aconitate + H2O (R01900, EC 4.2.1.3). Catalysed by aconitate hydratase A / 2-methylisocitrate dehydratase: acnA.
  ADP-glucose <=> Amylose. ADP-glucose + Amylose <=> ADP + Amylose (R02421, EC 2.4.1.21). Catalysed by starch synthase: glgA (ACOX92_02895).
  Acetyl-CoA <=> Malonyl-CoA. ATP + Acetyl-CoA + HCO3- <=> ADP + Orthophosphate + Malonyl-CoA (R00742, EC 6.4.1.2). Catalysed by acetyl-CoA carboxylase carboxyl transferase subunit beta: accD (ACOX92_08850).
  Pyruvate <=> Phosphoenolpyruvate. ATP + Pyruvate <=> ADP + Phosphoenolpyruvate (R00200, EC 2.7.1.40). Catalysed by pyruvate kinase: pyk (ACOX92_07340).
  Pyruvate <=> Acetyl-CoA. Pyruvate + CoA + NAD+ <=> Acetyl-CoA + CO2 + NADH + H+ (R00209, EC 1.2.1.104). Catalysed by dihydrolipoyl dehydrogenase: lpdA.
  2-Oxoglutarate <=> Succinyl-CoA. 2-Oxoglutarate + CoA + NAD+ <=> Succinyl-CoA + CO2 + NADH + H+ (R08549, EC 1.2.1.105). Catalysed by dihydrolipoyl dehydrogenase: lpdA.
  L-Glutamate <=> 2-Oxoglutarate. 2 L-Glutamate + NADP+ <=> L-Glutamine + 2-Oxoglutarate + NADPH + H+ (R00114, EC 1.4.1.13). Catalysed by glutamate synthase (NADPH) large chain: gltB (ACOX92_06935).
  L-Serine <=> Pyruvate. L-Serine <=> Pyruvate + Ammonia (R00220, EC 4.3.1.19). Catalysed by threonine dehydratase: ilvA (ACOX92_03495).
  L-Homocysteine <=> L-Methionine. S-Methyl-L-methionine + L-Homocysteine <=> 2 L-Methionine (R11063, EC 2.1.1.10). Catalysed by homocysteine S-methyltransferase: mmuM (ACOX92_01505).
  N-Acetyl-L-glutamate 5-semialdehyde <=> N-Acetyl-L-glutamate 5-phosphate. N-Acetyl-L-glutamate 5-semialdehyde + Orthophosphate + NADP+ <=> N-Acetyl-L-glutamate 5-phosphate + NADPH + H+ (R03443, EC 1.2.1.38). Catalysed by N-acetyl-gamma-glutamyl-phosphate reductase: argC (ACOX92_10545).
  D-Fructose 6-phosphate <=> D-Fructose 1,6-bisphosphate. ATP + D-Fructose 6-phosphate <=> ADP + D-Fructose 1,6-bisphosphate (R00756, EC 2.7.1.11). Catalysed by 6-phosphofructokinase 1: pfkA (ACOX92_07345).
  D-Glyceraldehyde 3-phosphate <=> Glycerone phosphate (R01015, EC 5.3.1.1). Catalysed by triosephosphate isomerase (TIM): tpiA (ACOX92_00520).
  2-Oxoadipate <=> Glutaryl-CoA. 2-Oxoadipate + CoA + NAD+ <=> Glutaryl-CoA + CO2 + NADH + H+ (R01933, EC 1.2.1.-). Catalysed by dihydrolipoyl dehydrogenase: lpdA.
  Starch <=> D-Glucose 1-phosphate. Starch + Orthophosphate <=> Amylose + D-Glucose 1-phosphate (R02111, EC 2.4.1.1). Catalysed by 4-alpha-glucanotransferase: malQ (ACOX92_03030).
  L-Threonine <=> 2-Oxobutanoate. L-Threonine <=> 2-Oxobutanoate + Ammonia (R00996, EC 4.3.1.19). Catalysed by threonine dehydratase: ilvA.
  Xanthosine 5'-phosphate <=> Xanthine. Xanthosine 5'-phosphate + Diphosphate <=> Xanthine + 5-Phospho-alpha-D-ribose 1-diphosphate (R02142, EC 2.4.2.8). Catalysed by hypoxanthine phosphoribosyltransferase: hpt (ACOX92_06085).
  Ethanol <=> Acetaldehyde. Ethanol + NAD+ <=> Acetaldehyde + NADH + H+ (R00754, EC 1.1.1.1). Catalysed by acetaldehyde dehydrogenase / alcohol dehydrogenase: adhE (ACOX92_08150).
  2-(Formamido)-N1-(5'-phosphoribosyl)acetamidine <=> Aminoimidazole ribotide. ATP + 2-(Formamido)-N1-(5'-phosphoribosyl)acetamidine <=> ADP + Orthophosphate + Aminoimidazole ribotide (R04208, EC 6.3.3.1). Catalysed by phosphoribosylformylglycinamidine cyclo-ligase: purM (ACOX92_08070).
  Enzyme N6-(dihydrolipoyl)lysine + NAD+ <=> Enzyme N6-(lipoyl)lysine + NADH + H+ (R07618, EC 1.8.1.4). Catalysed by dihydrolipoyl dehydrogenase: lpdA.

The pathway described above: Biosynthesis of secondary metabolites - Streptococcus orisratti subsp. futianensis FT1-55
KEGG pathway sori01110
Class: Pathway map
